One subsystem of AGORA2 Klebsiella pneumoniae subsp pneumoniae ST512 K30BO, a genome-scale metabolic model of Klebsiella pneumoniae subsp pneumoniae ST512 K30BO, version 2.01: 30 reactions and 32 genes.
Reactions are grouped by the subsystem they have in other AGORA2 strains.

- D-Arabinose 5-phosphate + H2O + Phosphoenolpyruvate ⇌ 3-Deoxy-D-manno-octulosonate 8-phosphate + phosphate in the cytoplasm. 3-deoxy-D-manno-octulosonic-acid 8-phosphate synthease, reversible (EC 2.5.1.55), encoded by BN18_RS18825.
- H2O + 3-Deoxy-D-manno-octulosonate 8-phosphate → 3-Deoxy-D-manno-2-octulosonate + phosphate in the cytoplasm. 3-deoxy-manno-octulosonate-8-phosphatase (EC 3.1.3.45), encoded by WP_002918405.1 or BN18_RS15995.
- CTP + 3-Deoxy-D-manno-2-octulosonate → CMP-3-deoxy-D-manno-octulosonate + Diphosphate in the cytoplasm. 3-deoxy-manno-octulosonate cytidylyltransferase (EC 2.7.7.38), encoded by BN18_RS10290 or WP_002898180.1 or BN18_RS19970 or WP_002889318.1.
- CMP-3-deoxy-D-manno-octulosonate + KDO-lipid IV(A) ⇌ CMP + H+ + KDO(2)-lipid IV(A) in the cytoplasm. 3-deoxy-D-manno-octulosonic acid transferase (EC 2.4.99.13), no gene assigned.
- Dodecanoyl-ACP (n-C12:0ACP) + KDO(2)-lipid IV(A) → acyl carrier protein + KDO(2)-lipid IV(A) with laurate in the cytoplasm. Endotoxin Synthesis (lauroyl transferase) (EC 2.3.1.-), encoded by BN18_RS18935 or BN18_RS14210 or BN18_RS01230 or WP_002892400.1 or WP_004150825.1 or BN18_RS21795.
- KDO(2)-lipid IV(A) with laurate + Myristoyl-ACP (n-C14:0ACP) → acyl carrier protein + KDO(2)-lipid (A) in the cytoplasm. Endotoxin Synthesis (myristoyl transferase) (EC 2.3.1.-), encoded by WP_002911442.1.
- ADP-L-glycero-D-manno-heptose + KDO(2)-lipid (A) → ADP + H+ + heptosyl-kdo2-lipidA in the cytoplasm. heptosyltransferase I (LPS core synthesis) (EC 2.4.1.-), encoded by BN18_RS24245.
- ADP-L-glycero-D-manno-heptose + heptosyl-kdo2-lipidA → ADP + H+ + heptosyl-heptosyl-kdo2-lipidA in the cytoplasm. heptosyltransferase II (LPS core synthesis) (EC 2.4.1.-), encoded by BN18_RS24250.
- ATP + heptosyl-heptosyl-kdo2-lipidA → ADP + H+ + phospho-heptosyl-heptosyl-kdo2-lipidA in the cytoplasm. LPS heptose kinase I (LPS core synthesis) (EC 2.7.1.166), no gene assigned.
- ADP-L-glycero-D-manno-heptose + phospho-heptosyl-heptosyl-kdo2-lipidA → ADP + H+ + heptosyl-phospho-heptosyl-heptosyl-kdo2-lipidA in the cytoplasm. heptosyltransferase III (LPS core synthesis) (EC 2.4.1.-), encoded by BN18_RS24220.
- ATP + heptosyl-phospho-heptosyl-heptosyl-kdo2-lipidA → ADP + H+ + phospho-heptosyl-phospho-heptosyl-heptosyl-kdo2-lipidA in the cytoplasm. LPS heptose kinase II (LPS core synthesis) (EC 2.7.1.167), no gene assigned.
- CMP-3-deoxy-D-manno-octulosonate + phospho-heptosyl-phospho-heptosyl-heptosyl-kdo2-lipidA → CMP + H+ + kdo-phospho-heptosyl-phospho-heptosyl-heptosyl-kdo2-lipidA in the cytoplasm. 3-deoxy-D-manno-octulosonic acid transferase III (LPS core biosynthesis) (EC 2.4.99.12), encoded by BN18_RS24240.
- dTDP-L-rhamnose + kdo-phospho-heptosyl-phospho-heptosyl-heptosyl-kdo2-lipidA → dTDP + H+ + inner core oligosaccharide lipid A (E coli) in the cytoplasm. rhamnosyltransferase I (LPS core biosynthesis) (EC 2.4.1.-), no gene assigned.
- inner core oligosaccharide lipid A (E coli) + UDPglucose → glucosyl-inner core oligosaccharide lipid A + H+ + UDP in the cytoplasm. glucosyltransferase I (LPS core synthesis) (EC 2.4.1.-), encoded by BN18_RS24215.
- glucosyl-inner core oligosaccharide lipid A + UDPglucose → galactosyl-glucosyl-inner core oligosaccharide lipid A + H+ + UDP in the cytoplasm. galactosyltransferase I (LPS core synthesis) (EC 2.4.1.-), no gene assigned.
- galactosyl-glucosyl-inner core oligosaccharide lipid A + UDPglucose → glucosyl-galactosyl-glucosyl-inner core oligosaccharide lipid A + H+ + UDP in the cytoplasm. glucosyltransferase II (LPS core synthesis) (EC 2.4.1.-), no gene assigned.
- glucosyl-galactosyl-glucosyl-inner core oligosaccharide lipid A + UDPglucose → glucosyl-glucosyl-galactosyl-glucosyl-inner core oligosaccharide lipid A + H+ + UDP in the cytoplasm. glucosyltransferase III (LPS core synthesis) (EC 2.4.1.-), no gene assigned.
- ADP-L-glycero-D-manno-heptose + glucosyl-glucosyl-galactosyl-glucosyl-inner core oligosaccharide lipid A → ADP + core oligosaccharide lipid A + H+ in the cytoplasm. heptosyltransferase IV (LPS core synthesis) (EC 2.4.1.56), no gene assigned.
- CMP-3-deoxy-D-manno-octulosonate + 2,3,23-Tetrakis(beta-hydroxymyristoyl)-D-glucosaminyl-1,6-beta-D-glucosamine 1,4-bisphosphate → CMP + H+ + KDO-lipid IV(A) in the cytoplasm. 3-deoxy-D-manno-octulosonic acid transferase (EC 2.4.99.12), no gene assigned.
- Sedoheptulose 7-phosphate ⇌ D-Glycero-D-manno-heptose 7-phosphate in the cytoplasm. sedoheptulose 7-phosphate isomerase (reversible) (EC 5.3.1.-), no gene assigned.
- ATP + D-Glycero-D-manno-heptose 7-phosphate → ADP + D-Glycero-D-manno-heptose 1,7-bisphosphate + H+ in the cytoplasm. D-glycero-D-manno-heptose 7-phosphate kinase (EC 2.7.1.167, 2.7.7.70), no gene assigned.
- D-Glycero-D-manno-heptose 1,7-bisphosphate + H2O → D-Glycero-D-manno-heptose 1-phosphate + phosphate in the cytoplasm. D-glycero-D-manno-heptose 1,7-bisphosphate phosphatase (EC 3.1.3.82, 3.1.3.83), encoded by BN18_RS14510 or WP_002911505.1.
- ATP + D-Glycero-D-manno-heptose 1-phosphate + H+ → ADP-D-glycero-D-manno-heptose + Diphosphate in the cytoplasm. D-glycero-D-manno-hepose 1-phosphate adenyltransferase (EC 2.7.1.167, 2.7.7.70), no gene assigned.
- ADP-D-glycero-D-manno-heptose → ADP-L-glycero-D-manno-heptose in the cytoplasm. ADP-D-glycero-D-manno-heptose epimerase (EC 5.1.3.20), encoded by BN18_RS24255.
- dTDP-4-dehydro-6-deoxy-L-mannose(2-) + H+ + NADPH ⇌ dTDP-L-rhamnose + NADP+ in the cytoplasm. dTDP-4-dehydrorhamnose reductase, reversible (EC 1.1.1.133), encoded by BN18_RS21160 or BN18_RS21160.
- H2O + UDP-3-O-(3-hydroxytetradecanoyl)-N-acetylglucosamine → Acetate + UDP-3-O-(3-hydroxytetradecanoyl)-D-glucosamine in the cytoplasm. UDP-3-O-acetylglucosamine deacetylase (EC 3.5.1.108), encoded by WP_002888632.1 or BN18_RS09370.
- (R)-3-Hydroxytetradecanoyl-[acyl-carrier protein] + UDP-3-O-(3-hydroxytetradecanoyl)-D-glucosamine → acyl carrier protein + H+ + UDP-2,3-bis(3-hydroxytetradecanoyl)glucosamine in the cytoplasm. UDP-3-O-(3-hydroxymyristoyl)glucosamine acyltransferase (EC 2.3.1.191), encoded by BN18_RS19950.
- 2,3-Bis(3-hydroxytetradecanoyl)-beta-D-glucosaminyl 1-phosphate + UDP-2,3-bis(3-hydroxytetradecanoyl)glucosamine → H+ + Lipid A Disaccharide + UDP in the cytoplasm. Lipid A disaccaride synthase (EC 2.4.1.182), encoded by WP_002889374.1 or BN18_RS19935.
- ATP + Lipid A Disaccharide → ADP + H+ + 2,3,23-Tetrakis(beta-hydroxymyristoyl)-D-glucosaminyl-1,6-beta-D-glucosamine 1,4-bisphosphate in the cytoplasm. Tetraacyldisaccharide 4kinase (EC 2.7.1.130), encoded by WP_002898174.1 or BN18_RS10305.
- H2O + UDP-2,3-bis(3-hydroxytetradecanoyl)glucosamine → 2 H+ + 2,3-Bis(3-hydroxytetradecanoyl)-beta-D-glucosaminyl 1-phosphate + UMP in the cytoplasm. UDP-sugar hydrolase (EC 3.6.1.45), encoded by BN18_RS08360 or WP_004151320.1.

Subsystem: Lipopolysaccharide biosynthesis